One subsystem of Results_151012_ethanol_0.25_iMM904_NADcorrected_1127_FTHFLm_YPEtoh_g_m_n_c (tlawrence3/Tasmanian-Devil), a genome-scale metabolic model of Saccharomyces cerevisiae S288C: 6 reactions and 4 genes.
The model file names no subsystems; reactions are grouped by the subsystem or pathway that their identifiers have in BiGG, VMH, KEGG or MetaCyc, so a group may be only a fragment of its pathway.

1. Fatty acyl CoA synthase  n C80CoA   lumped reaction, EC 2.3.1.86
   Acetyl_CoA + 3 Malonyl_CoA => 3 CO2 + 3 Coenzyme_A + Octanoyl CoA n C80CoA  (cytosol)
   Genes: ACB1 [YGR037C] and ACC1 [YNR016C] and (FAS1 [YKL182W] and FAS2 [YPL231W])

2. Fatty acyl CoA synthase  n C100CoA, EC 2.3.1.86
   Malonyl_CoA + Octanoyl CoA n C80CoA => CO2 + Coenzyme_A + Decanoyl CoA n C100CoA  (cytosol)
   Genes: ACB1 [YGR037C] and ACC1 [YNR016C] and (FAS1 [YKL182W] and FAS2 [YPL231W])

3. Fatty acyl CoA synthase  n C120CoA, EC 2.3.1.86
   Decanoyl CoA n C100CoA + Malonyl_CoA => CO2 + Coenzyme_A + Dodecanoyl CoA n C120CoA  (cytosol)
   Genes: ACB1 [YGR037C] and ACC1 [YNR016C] and (FAS1 [YKL182W] and FAS2 [YPL231W])

4. Fatty acyl CoA synthase  n C140CoA, EC 2.3.1.86
   Dodecanoyl CoA n C120CoA + Malonyl_CoA => CO2 + Coenzyme_A + Tetradecanoyl CoA n C140CoA  (cytosol)
   Genes: ACB1 [YGR037C] and ACC1 [YNR016C] and (FAS1 [YKL182W] and FAS2 [YPL231W])

5. Fatty acyl CoA synthase  n C160CoA, EC 2.3.1.86
   Malonyl_CoA + Tetradecanoyl CoA n C140CoA => CO2 + Coenzyme_A + Palmitoyl CoA n C160CoA  (cytosol)
   Genes: ACB1 [YGR037C] and ACC1 [YNR016C] and (FAS1 [YKL182W] and FAS2 [YPL231W])

6. Fatty acyl CoA synthase  n C180CoA, EC 2.3.1.86
   Malonyl_CoA + Palmitoyl CoA n C160CoA => CO2 + Coenzyme_A + Stearoyl CoA n C180CoA  (cytosol)
   Genes: ACB1 [YGR037C] and ACC1 [YNR016C] and (FAS1 [YKL182W] and FAS2 [YPL231W])

Subsystem: Fatty acid elongation